A KEGG organism pathway
Organism: Brevundimonas sp. DS20 (Prokaryotes > Bacteria > Alphaproteobacteria > Brevundimonas)
Genes are placed on KEGG's reference pathway by orthology. The organism may not use every step.

Genes:
  JL11_05520: ATP-dependent DNA ligase [K10979]
  JL11_08475: ATP-dependent DNA ligase [K10979]
  JL11_05515: ATP-dependent DNA ligase [K01971; EC 6.5.1.1]

This pathway is Non-homologous end-joining - Brevundimonas sp. DS20.
KEGG pathway brd03450
Class: Genetic Information Processing > Replication and repair

Nonhomologous end joining (NHEJ) eliminates DNA double-strand breaks (DSBs) by direct ligation. NHEJ involves binding of the KU heterodimer to double-stranded DNA ends, recruitment of DNA-PKcs (MRX complex in yeast), processing of ends, and recruitment of the DNA ligase IV (LIG4)-XRCC4 complex, which brings about ligation. A recent study shows that bacteria accomplish NHEJ using just two proteins (Ku and DNA ligase), whereas eukaryotes require many factors. NHEJ repairs DSBs at all stages of the cell cycle, bringing about the ligation of two DNA DSBs without the need for sequence homology, and so is error-prone.
